A KEGG organism pathway
Organism: Alteromonas sp. Mac1 (Prokaryotes > Bacteria > other Gammaproteobacteria > Alteromonas)
Projected from a reference pathway through KEGG orthologs, so not all of it need apply to this organism.

Reactions:
* Cyclohexane-1-carboxylate => trans-4-Hydroxycyclohexanecarboxylate. Cyclohexane-1-carboxylate + 2 Reduced ferredoxin + Oxygen + 2 H+ <=> trans-4-Hydroxycyclohexanecarboxylate + 2 Oxidized ferredoxin + H2O (R13327, EC 1.14.15.40). Catalysed by 3-phenylpropionate/trans-cinnamate dioxygenase ferredoxin reductase component: AV939_03305; ferredoxin, 2Fe-2S: AV939_03300.
* 3-Oxoadipyl-CoA => Succinyl-CoA + Acetyl-CoA. Succinyl-CoA + Acetyl-CoA <=> CoA + 3-Oxoadipyl-CoA (R00829, EC 2.3.1.16). Catalysed by acetyl-CoA acyltransferase: AV939_02815, fadA (AV939_02990), AV939_09070.
* Parapyruvate => Pyruvate. Parapyruvate <=> 2 Pyruvate (R00008, EC 4.1.3.17). Catalysed by 4-hydroxy-4-methyl-2-oxoglutarate aldolase: AV939_18175.
* 3-Hydroxypimeloyl-CoA => 3-Oxopimeloyl-CoA. 3-Hydroxypimeloyl-CoA + NAD+ <=> 3-Oxopimeloyl-CoA + NADH + H+ (R05305, EC 1.1.1.35). Catalysed by 3-hydroxyacyl-CoA dehydrogenase / enoyl-CoA hydratase / 3-hydroxybutyryl-CoA epimerase: fadJ (AV939_09065); 3-hydroxyacyl-CoA dehydrogenase / enoyl-CoA hydratase / 3-hydroxybutyryl-CoA epimerase / enoyl-CoA isomerase: fadB (AV939_02995); 3-hydroxyacyl-CoA dehydrogenase: AV939_02820.
* 3-Oxopimeloyl-CoA => Glutaryl-CoA. 3-Oxopimeloyl-CoA + CoA <=> Glutaryl-CoA + Acetyl-CoA (R05586, EC 2.3.1.16). Catalysed by acetyl-CoA acyltransferase: AV939_02815, fadA, AV939_09070.
* Crotonoyl-CoA => (S)-3-Hydroxybutanoyl-CoA. (S)-3-Hydroxybutanoyl-CoA <=> Crotonoyl-CoA + H2O (R03026, EC 4.2.1.17). Catalysed by 3-hydroxyacyl-CoA dehydrogenase / enoyl-CoA hydratase / 3-hydroxybutyryl-CoA epimerase: fadJ; 3-hydroxyacyl-CoA dehydrogenase / enoyl-CoA hydratase / 3-hydroxybutyryl-CoA epimerase / enoyl-CoA isomerase: fadB.
* Acetoacetyl-CoA => Acetyl-CoA. 2 Acetyl-CoA <=> CoA + Acetoacetyl-CoA (R00238, EC 2.3.1.16, 2.3.1.9). Catalysed by acetyl-CoA C-acetyltransferase: AV939_02815, AV939_07280; acetyl-CoA acyltransferase: AV939_02815, fadA, AV939_09070.
* Glutaconyl-1-CoA => Crotonoyl-CoA. Glutaconyl-1-CoA <=> Crotonoyl-CoA + CO2 (R03028, EC 1.3.8.6, 7.2.4.5). Catalysed by carboxybiotin decarboxylase: AV939_09760.
* 4-Carboxy-4-hydroxy-2-oxoadipate <=> Oxaloacetate + Pyruvate (R00350, EC 4.1.3.17). Catalysed by 4-hydroxy-4-methyl-2-oxoglutarate aldolase: AV939_18175.

The pathway described above: Benzoate degradation - Alteromonas sp. Mac1
KEGG pathway ale00362
Class: Metabolism > Xenobiotics biodegradation and metabolism
